bc1009 (lanl/metconsin): Inorganic Ion Transport and Metabolism
Organism: an organism or community that the file does not name
8 reactions and 4 genes.
The model file names no subsystems; reactions are grouped by the subsystem or pathway that their identifiers have in BiGG, VMH, KEGG or MetaCyc, so a group may be only a fragment of its pathway.

1. O2 transport via diffusion (rxn05468_c0)
   O2 [extracellular space] -> O2 [cytosol]
   MetaNetX MNXR102090

2. Ammonia transport via diffusion (rxn05466_c0)
   NH3 [extracellular space] <-> NH3 [cytosol]
   Genes: BBIDGCOI_00834 and BBIDGCOI_01464
   Rhea 28749; MetaNetX MNXR101950

3. Mg2+-importing ATPase (rxn08924_c0), EC 3.6.3.2
   H2O [cytosol] + ATP [cytosol] + Mg [extracellular space] -> ADP [cytosol] + Phosphate [cytosol] + H+ [cytosol] + Mg [cytosol]
   MetaNetX MNXR101505

4. sulfate-transporting ATPase (rxn05153_c0), EC 3.6.3.25
   H2O [cytosol] + ATP [cytosol] + Sulfate [extracellular space] -> ADP [cytosol] + Phosphate [cytosol] + Sulfate [cytosol] + H+ [cytosol]
   Genes: BBIDGCOI_07329 and BBIDGCOI_07328

5. ATP phosphohydrolase (ferric-ion-transporting) (rxn05195_c0), EC 3.6.3.30
   H2O [cytosol] + ATP [cytosol] + fe3 [extracellular space] -> ADP [cytosol] + Phosphate [cytosol] + H+ [cytosol] + fe3 [cytosol]
   Rhea 12333; MetaNetX MNXR99525

6. enterobactin Fe(III) binding (spontaneous) (rxn08502_e0)
   Enterobactin + fe3 -> Fe-enterochlin  (extracellular space)
   MetaNetX MNXR135812

7. cobalt (Co+2) transport out via proton antiport (periplasm) (rxn08240_c0)
   H+ [cytosol] + Co2+ [extracellular space] -> H+ [extracellular space] + Co2+ [cytosol]
   MetaNetX MNXR96820

8. Chloride/proton antiport (rxn08233_c0)
   2 Cl- [extracellular space] + H+ [cytosol] -> H+ [extracellular space] + 2 Cl- [cytosol]
   MetaNetX MNXR96796

Genes: BBIDGCOI_00834, BBIDGCOI_01464, BBIDGCOI_07329, BBIDGCOI_07328